Exchange and demand reactions in an organism or community that the file does not name
Subsystem of iECS88_1305 (pascalaldo/bigg_models_data), a genome-scale metabolic model of an organism or community that the file does not name. It holds 343 reactions.

Boundary reactions, cytosol, leaves the system: p-Cresol; 5'-deoxyribose; Aminoacetaldehyde; S-Adenosyl-4-methylthio-2-oxobutanoate; (2R,4S)-2-methyl-2,3,3,4-tetrahydroxytetrahydrofuran; Oxamate.
Boundary reactions, extracellular space, leaves the system: (R)-Propane-1,2-diol; (S)-Propane-1,2-diol; 1,4-alpha-D-glucan; 1,5-Diaminopentane; 2',3'-Cyclic AMP; 2',3'-Cyclic CMP; 2',3'-Cyclic GMP; 2',3'-Cyclic UMP; 2,3-diaminopropionate; meso-2,6-Diaminoheptanedioate; 2-Dehydro-3-deoxy-D-gluconate; 3,4-Dihydroxyphenylacetaldehyde; 3'-AMP; 3'-cmp; 3'-GMP; 3-hydroxycinnamic acid; 3-Hydroxypropanoate; 3-(3-hydroxy-phenyl)propionate; 3'-UMP; 4-Aminobutanoate; 4-Hydroxyphenylacetaldehyde; 5-Dehydro-D-gluconate; 5-Methylthio-D-ribose; L-alanine-D-glutamate; L-alanine-D-glutamate-meso-2,6-diaminoheptanedioate; L-alanine-D-glutamate-meso-2,6-diaminoheptanedioate-D-alanine; L-alanine-L-glutamate; Acetate; Acetoacetate; Acetaldehyde; N-Acetyl-D-galactosamine; N-Acetyl-D-galactosamine 1-phosphate; N-Acetyl-D-glucosamine; N-Acetyl-D-glucosamine 1-phosphate; N-Acetyl-D-mannosamine; N-Acetylmuramate; N-Acetylneuraminate; 4-Amino-4-deoxy-L-arabinose modified core oligosaccharide lipid A; O-Acetyl-L-serine; Adenine; Adenosine; Adenosylcobalamin; silver; Agmatine; 2-Oxoglutarate; beta-Alanine; D-Alanine; L-Alanine; D-Alanyl-D-alanine; D-Allose; Allantoin; AMP; N-Acetyl-D-glucosamine(anhydrous)N-Acetylmuramic acid; L-Arabinose; Arbutin; aerobactin minus Fe3; Aerobactin; L-Arginine; L-Ascorbate; L-Asparagine; arsenite; L-Aspartate; Biotin; Butyrate (n-C4:0); butanesulfonate; Cobinamide; Cadmium; Cys-Gly; Choline; N,N'-diacetylchitobiose; Citrate; Chloramphenicol; CMP; core oligosaccharide lipid A; core oligosaccharide lipid A diphosphate; coprogen; coprogen unloaded (no Fe(III)); L-Carnitine; D-Carnitine; Cytosine; Cu+; Hydrogen cyanide; Cyanate; D-Cysteine; L-Cysteine; Cytidine; Deoxyadenosine; dAMP; Decanoate (n-C10:0); dCMP; Deoxycytidine; Dodecanoate (n-C12:0); dGMP; Deoxyguanosine; Dihydroxyacetone; dIMP; Deoxyinosine; Dimethyl sulfide; Dimethyl sulfoxide; Dopamine; doxorubicin; dTMP; dUMP; Deoxyuridine; (enterobacterial common antigen)x4 core oligosaccharide lipid A; phosphoethanolamine KDO(2)-lipid (A); Enterochelin; Ethanolamine; ethanesulfonate; Ethanol; D-Fructose 6-phosphate; Formaldehyde; Fe(III)dicitrate; ferric 2,3-dihydroxybenzoylserine; Fe(III)hydroxamate; Fe(III)hydoxamate, unloaded; Ferrichrome; Ferrichrome minus Fe(III); Fe-enterobactin; ferroxamine; ferroxamine minus Fe(3); Formate; D-Fructose; fructoselysine; D-Fructuronate; L-Fucose; Fumarate; fusidic acid; D-Glucose 1-phosphate; sn-Glycero-3-phosphocholine; sn-Glycero-3-phosphoethanolamine; Glycerophosphoglycerol; sn-Glycero-3-phospho-1-inositol; Glycerophosphoserine; D-Glucose 6-phosphate; D-Galactose; beta D-Galactose; alpha-D-Galactose 1-phosphate; D-Galactarate; D-Galactonate; L-Galactonate; Galactitol; D-Galacturonate; D-Glucosamine; D-Glucosamine 6-phosphate; gamma-butyrobetaine; GDP; D-Gluconate; D-Glucarate; D-Glucuronate.
Boundary reactions, extracellular space, leaves the system: D-Glucuronate 1-phosphate; L-Glutamine; L-Glutamate; Glycine; D-Glyceraldehyde; Glycine betaine; Glycerol; (R)-Glycerate; Glycerol 2-phosphate; Glycerol 3-phosphate; Glycolate; GMP; Guanosine; Oxidized glutathione; Reduced glutathione; GTP; Guanine; H2; Hydrogen peroxide; Hydrogen sulfide; hepta-acylated core oligosaccharide lipid A (E. coli); hepta-acylated KDO(2)-lipid (A); Hexadecanoate (n-C16:0); Hexadecenoate (n-C16:1); Hg2+; L-Histidine; L-Homoserine; Hexanoate (n-C6:0); Hypoxanthine; L-Idonate; L-Isoleucine; IMP; Indole; myo-Inositol; Inosine; Isethionic acid; KDO(2)-lipid IV(A); D-Lactate; L-Lactate; Lactose; L-Leucine; KDO(2)-lipid (A); cold adapted KDO(2)-lipid (A); Lipoate; L-Lysine; L-Lyxose; D-Malate; L-Malate; Maltose; Maltohexaose; Maltopentaose; Maltotriose; Maltotetraose; D-Mannose; D-Mannose 6-phosphate; 2(alpha-D-Mannosyl)-D-glycerate; Melibiose; Methanol; D-Methionine; L-Methionine; L-methionine-R-sulfoxide; L-Methionine Sulfoxide; minocycline; myo-Inositol hexakisphosphate; S-Methyl-L-methionine; D-Mannitol; methanesulfonate; Nitrous oxide; Nicotinate; NMN; Nitric oxide; Nitrite; Nitrate; novobiocin; (O16 antigen)x4 core oligosaccharide lipid A; Superoxide anion; octadecanoate (n-C18:0); octadecenoate (n-C18:1); octanoate (n-C8:0); Ornithine; Orotate; Phenylacetaldehyde; Phenethylamine; L-Phenylalanine; Protoheme; (R)-Pantothenate; Propionate (n-C3:0); Propanal; Phenylpropanoate; Phosphonate; L-Proline; L-Prolinylglycine; psicoselysine; O-Phospho-L-serine; Putrescine; Pyridoxamine; Pyridoxal; Pyridoxine; Pyruvate; Quinate; alpha-D-Ribose 5-phosphate; rifampin; D-Ribose; L-Rhamnose; D-Sorbitol; D-Serine; L-Serine; Shikimate; sulfur dioxide; Sulfite; Spermidine; Succinate; Sucrose; sulfoacetate; D-tartrate; L-tartrate; Taurine; Thiocyanate; Thiamin; L-Threonine; L-Threonine O-3-phosphate; Thymine; Thymidine; trimethylamine; Trimethylamine N-oxide; Trehalose; L-Tryptophan; Thiosulfate; tetradecanoate (n-C14:0); tetradecenoate (n-C14:1); tetracycline; Tyramine; L-Tyrosine; Phosphotyrosine; UDP-N-acetyl-D-glucosamine; UDP-N-acetyl-D-galactosamine; UDPglucose; UDPgalactose; UDP-D-glucuronate; UMP; Uracil; Urea; Uridine; L-Valine; Xanthine; Xanthosine 5'-phosphate; Xanthosine; D-Xylose; L-Xylulose; 3 Hydroxyphenylacetic acid.
Boundary reactions, extracellular space, leaves the system: O6 antigen x4 core oligosaccharide lipid A; 3 Nitrotyramine; 6 Aminopenicillanic acid; 4 Hydroxyphenylacetic acid; Penicillin G; Phenylacetic acid; Salicin; D Galactosamine; Raffinose; D-Arabinose; 4-Hydroxyphenylacetate.
Boundary reactions, extracellular space, both ways: Calcium; Cob(I)alamin; Chloride; CO2; Co2+; Cu2+; Fe2+; Fe3+; D-Glucose; H+; H2O; potassium; magnesium; Mn2+; Molybdate; Sodium; Ammonium; nickel; O2; Phosphate; Selenate; selenite; Sulfate; tungstate; Zinc.
Boundary reactions, periplasm, leaves the system: 2 3 2'3' Tetrakis beta hydroxymyristoyl D glucosaminyl 1 6 beta D glucosamine 1 4' bisphosphate.